One subsystem of AGORA2 Bacillus thuringiensis MC28, a genome-scale metabolic model of Bacillus thuringiensis MC28, version 2.01: 9 reactions and 15 genes.

1. Acetoacetyl Coenzyme A:Acetate Coa-Transferase, EC 6.2.1.16
   Acetoacetate + ATP + CoA => Acetoacetyl-CoA + AMP + Diphosphate  (cytosol)
   Genes: MC28_RS08585 and (MC28_RS18840 or MC28_RS01660 or MC28_RS31685 or MC28_RS00800 or MC28_RS13705 or MC28_RS12680)

2. 2-Oxobutanoate formate lyase, EC 2.3.1.54
   2-Oxobutanoate + CoA => Formate + Propanoyl-CoA  (cytosol)
   Genes: MC28_RS26265

3. 2-Methylcitrate Synthase, EC 2.3.3.5
   H2O + Oxaloacetate + Propanoyl-CoA => 2-methylcitrate(3-) + CoA + H+  (cytosol)
   Genes: MC28_RS07725

4. 2-methylcitrate dehydratase, EC 4.2.1.79
   2-methylcitrate(3-) => (Z)-but-2-ene-1,2,3-tricarboxylate + H2O  (cytosol)
   Genes: MC28_RS07730

5. 2-Methylisocitrate Dehydratase, EC 4.2.1.99
   (Z)-but-2-ene-1,2,3-tricarboxylate + H2O <=> (2S,3R)-3-hydroxybutane-1,2,3-tricarboxylate  (cytosol)
   Genes: MC28_RS13645

6. methylisocitrate lyase, EC 4.1.3.30
   (2S,3R)-3-hydroxybutane-1,2,3-tricarboxylate <=> Pyruvate + Succinate  (cytosol)
   Genes: MC28_RS07735

7. Phosphate acetyltransferase, EC 2.3.1.8
   phosphate + Propanoyl-CoA => CoA + Propanoyl phosphate  (cytosol)
   Genes: MC28_RS22870

8. Propionate kinase, EC 2.7.2.1
   ADP + Propanoyl phosphate <=> ATP + Propionate  (cytosol)
   Genes: MC28_RS19385

9. Acetate Coenzyme A Ligase (ADP-Forming), EC 6.2.1.13
   ATP + CoA + Propionate => ADP + phosphate + Propanoyl-CoA  (cytosol)
   Genes: unknown gene and MC28_RS19520

Genes: MC28_RS08585, MC28_RS18840, MC28_RS01660, MC28_RS31685, MC28_RS00800, MC28_RS13705, MC28_RS12680, MC28_RS19520, MC28_RS07730, MC28_RS07735, MC28_RS07725, MC28_RS13645, MC28_RS26265, MC28_RS19385, MC28_RS22870

Subsystem: Propanoate metabolism